A KEGG organism pathway
Organism: Flavobacterium sp. WV_118_3 (Prokaryotes > Bacteria > Bacteroidota > Flavobacterium)
Projected from a reference pathway through KEGG orthologs, so not all of it need apply to this organism.
Only part of this genome's gene assignments is listed here.

Genes
- secA (ABFU83_02260): preprotein translocase subunit SecA [K03070; EC 7.4.2.8]
- secE (ABFU83_11705): preprotein translocase subunit SecE [K03073]
- secG (ABFU83_12185): preprotein translocase subunit SecG [K03075]
- secY (ABFU83_01110): preprotein translocase subunit SecY [K03076]
- ffh (ABFU83_01740): signal recognition particle subunit SRP54 [K03106; EC 3.6.5.4]
- ftsY (ABFU83_02375): fused signal recognition particle receptor [K03110]
- tatC (ABFU83_01485): sec-independent protein translocase protein TatC [K03118]
- yajC (ABFU83_05315): preprotein translocase subunit YajC [K03210]
- yidC (ABFU83_04940): YidC/Oxa1 family membrane protein insertase [K03217]
- secDF (ABFU83_10710): SecD/SecF fusion protein [K12257]
- ABFU83_04630: TolC family protein [K12340]
- ABFU83_12330: TolC family protein [K12340]

This pathway is Bacterial secretion system - Flavobacterium sp. WV_118_3.
KEGG pathway flr03070
Class: Environmental Information Processing > Membrane transport
